Gut microbiome atlas model msp_0463: Propanoate metabolism
Organism: [Clostridium] sp. CAG:167 (metagenomic species pangenome msp_0463)
10 reactions.
The model file names no subsystems; reactions are grouped by the subsystem or pathway that their identifiers have in BiGG, VMH, KEGG or MetaCyc, so a group may be only a fragment of its pathway.

1. Propinol adenylate:CoA ligase (AMP-forming), EC 6.2.1.1, 6.2.1.17
   CoA + Propionyladenylate => AMP + Propionyl-CoA  (cytosol)

2. acetyl-CoA:phosphate acetyltransferase, EC 2.3.1.8
   Phosphate + H+ + Propionyl-CoA <=> CoA + Propionyl phosphate  (cytosol)

3. ATP:acetate phosphotransferase, EC 2.7.2.1, 2.7.2.15
   ADP + Propionyl phosphate => ATP + H+ + Propionate  (cytosol)

4. Acetyl-CoA:propanoate CoA-transferase, EC 2.8.3.1
   Propionate + Lactoyl-CoA <=> Propionyl-CoA + L-Lactate  (cytosol)

5. 2-oxobutanoate:ferredoxin 2-oxidoreductase (CoA-propanoylating), EC 1.2.7.1, 1.2.7.2
   CoA + 2-Oxobutyrate + 2 Oxidizedferredoxin <=> CO2 + 2 H+ + Propionyl-CoA + 2 Reducedferredoxin  (cytosol)

6. 2-Hydroxybutyrate:NAD+ oxidoreductase, EC 1.1.1.27
   NADH + H+ + 2-Oxobutyrate => NAD + 2-Hydroxybutyrate  (cytosol)

7. Glycerone-phosphate phospho-lyase, EC 4.2.3.3
   Glycerone-phosphate => Phosphate + H+ + 2-Oxopropanal  (cytosol)

8. Propanoate:CoA ligase (AMP-forming), EC 6.2.1.1, 6.2.1.17
   PPi + Propionyladenylate => ATP + H+ + Propionate  (cytosol)

9. Propane-1,2-diol:NAD+ oxidoreductase, EC 1.1.1.77
   NADH + H+ + L-Lactaldehyde => NAD + 1,2-Propanediol  (cytosol)

10. Acetyl-CoA:formate C-acetyltransferase, EC 2.3.1.54
   CoA + 2-Oxobutyrate => Formate + Propionyl-CoA  (cytosol)